benzimidazolyl adenosylcobamide biosynthesis from adenosylcobinamide-GDP in an organism or community that the file does not name
Subsystem of GCA_900447045.1 (dienerlab/2026_strain_course), a genome-scale metabolic model of an organism or community that the file does not name. It holds 6 reactions and 2 genes.

1. Nicotinate-nucleotide:dimethylbenzimidazole phospho-D-ribosyltransferase, EC 2.4.2.21
   Nicotinate ribonucleotide + Dimethylbenzimidazole <-> H+ + Niacin + alpha-Ribazole 5'-phosphate  (cytosol)
   Genes: UAWH01000005_1_758

2. alpha-ribazole 5-phosphate phosphatase, EC 3.1.3.73
   H2O + alpha-Ribazole 5'-phosphate -> Phosphate + alpha-Ribazole  (cytosol)

3. Adenosylcobalamin 5'-phosphate synthase, EC 2.7.8.26
   alpha-Ribazole + Adenosylcobinamide-GDP <-> H+ + GMP + Calomide  (cytosol)
   Genes: UAWH01000005_1_760

4. Nicotinate-nucleotide 5-hydroxybenzimidazole phosphoribosyltransferase, EC 2.4.2.21
   Nicotinate ribonucleotide + 5-hydroxybenzimidazole -> H+ + Niacin + N1-(5-Phospho-alpha-D-ribosyl)-5-hydroxybenzimidazole  (cytosol)
   Genes: UAWH01000005_1_758

5. adenosylcobinamide-GDP ribazoletransferase, EC 2.7.8.26
   Adenosylcobinamide-GDP + N1-(5-Phospho-alpha-D-ribosyl)-5-hydroxybenzimidazole -> H+ + GMP + Coalpha-[alpha-(5-hydroxybenzimidazolyl)]-Cobeta-adenosylcobamide 5'-phosphate  (cytosol)
   Genes: UAWH01000005_1_760

6. adenosylcobalamin/?-ribazole phosphatase, EC 3.1.3.73
   H2O + Coalpha-[alpha-(5-hydroxybenzimidazolyl)]-Cobeta-adenosylcobamide 5'-phosphate -> Phosphate + Coalpha-[alpha-(5-hydroxybenzimidazolyl)]-Cobeta-adenosylcobamide  (cytosol)